Miscellaneous in Campylobacter coli Z163
Subsystem of AGORA2 Campylobacter coli Z163, a genome-scale metabolic model of Campylobacter coli Z163, version 2.01. It holds 11 reactions and 13 genes.

reaction | equation | compartment | EC | gene rule | PMID
ADP:alpha-D-aldose-1-phosphate adenylyltransferase | ADP + beta-L-Aldose 1-phosphate ⇌ ADP-aldose + phosphate | cytosol | - | WP_002786537.1 | -
Amide hydrolase | Amide + H2O ⇌ R total + Ammonium | cytosol | - | CCO100_RS03510 | -
cyclic 2,3-diphosphoglycerate synthase | 2,3-bisphosphonato-D-glycerate(5-) + ATP + H+ ⇌ ADP + Cyclic 2,3-bisphospho-D-glycerate + phosphate | cytosol | - | CCO100_RS01410 | -
D-Glyceraldehyde 3-phosphate phosphatase | L-arginine + Glyceraldehyde 3-phosphate ⇌ H+ + L-N2-(2-Carboxyethyl)arginine + phosphate | cytosol | - | murA [WP_002776956.1] or CCO100_RS07690 | -
Carboxylic Acid Dissociation | CO2 + H2O ⇌ H+ + Bicarbonate | cytosol | 4.2.1.1 | CCO100_RS07730 or WP_002781884.1 | -
Aminoacyl-tRNA Aminoacylhydrolase | N-Substituted-Aminoacyl-tRNA + H2O → N-Substituted-Amino-Acid + tRNA | cytosol | 3.1.1.29 | CCO100_RS06195 | -
alcohol:NAD+ oxidoreductase | 2-Hydroxymethylnaphthalene + NAD+ ⇌ 2-Naphthaldehyde + H+ + NADH | cytosol | - | WP_002786559.1 or CCO100_RS05890 | -
alcohol:NAD+ oxidoreductase | 1-Hydroxymethylnaphthalene + NAD+ ⇌ 1-Naphthaldehyde + H+ + NADH | cytosol | - | WP_002786559.1 or CCO100_RS05890 | -
primary_alcohol:NAD+ oxidoreductase | Primary alcohol + NAD+ ⇌ Aldehyde + H+ + NADH | cytosol | - | WP_002786559.1 or CCO100_RS05890 | -
Peroxidase (Multiple Substrates) | Hydrogen peroxide + methanol → formaldehyde + 2 H2O | cytosol | 1.11.1.21, 1.11.1.6, 1.11.1.7 | (CCO100_RS06365 or WP_002783865.1) or FOC43_RS05790 [WP_002778213.1] | -
Secondary_alcohol:NAD+ oxidoreductase | Secondary alcohol + NAD+ ⇌ H+ + Ketone + NADH | cytosol | - | WP_002786559.1 or CCO100_RS05890 | -